AGORA2 Escherichia coli KTE213: Aminobenzoate degradation
Organism: Escherichia coli KTE213
4 reactions and 6 genes.

1. 4 hydroxybenzoate carboxy lyase phenol forming (4HBZCL)
   4-hydroxybenzoate + H+ <=> CO2 + Phenol  (cytosol)
   Genes: A171_RS04190
   MetaNetX MNXR7063

2. 4-Nitrophenyl phosphate phosphohydrolase (4NTPPH2), EC 3.1.3.1, 3.1.3.2, 3.1.3.41
   4-nitrophenyl phosphate(2-) + H2O => H+ + phosphate + 4-Hydroxynitrobenzene, p-Nitrophenol  (cytosol)
   Genes: (WP_000814390.1 or A171_RS00920) or WP_000114248.1
   MetaNetX MNXR6332

3. ATP:anthranilate N-adenylyltransferase (AAT)
   anthranilate + ATP <=> N-Adenylylanthranilate + Diphosphate  (cytosol)
   Genes: A171_RS01935

4. Acylamide aminohydrolase (BZAMAH), EC 3.5.1.4
   Benzamide + H2O => benzoate + Ammonium  (cytosol)
   Genes: A171_RS01550
   MetaNetX MNXR93869